De Novo Triacylglycerol Biosynthesis TG(10:0/19:0/i-21:0) (SMP0108691, PW109733)

Organism: Bos taurus
Category: Metabolic

Summary
A triglyceride (TG, triacylglycerol, TAG, or triacylglyceride) is an ester derived from glycerol and three fatty acids. Triglycerides are the main constituents of body fat in humans and other animals, as well as vegetable fat. They are also present in the blood to enable the bidirectional transference of adipose fat and blood glucose from the liver, and are a major component of human skin oils (Wikipedia). De novo biosynthesis of triglycerides is also known as the phosphatidic acid pathway, and it is mainly associated with the liver and adipose tissue. All membrane-localized enzymes are coloured dark green in the image. First, dihydroxyacetone phosphate (or glycerone phosphate) from glycolysis is used by the cytosolic enzyme glycerol-3-phosphate dehydrogenase [NAD(+)] to synthesize sn-glycerol 3-phosphate. Second, the mitochondrial outer membrane enzyme glycerol-3-phosphate acyltransferase esterifies an acyl-group to the sn-1 position of sn-glycerol 3-phosphate to form 1-acyl-sn-glycerol 3-phosphate (lysophosphatidic acid or LPA). The next three steps are localized to the endoplasmic reticulum membrane. The enzyme 1-acyl-sn-glycerol-3-phosphate acyltransferase converts LPA into phosphatidic acid (1,2-diacyl-sn-glycerol 3-phosphate) by esterifying an acyl-group to the sn-2 position of the glycerol backbone. Next, magnesium-dependent phosphatidate phosphatase catalyzes the conversion of phosphatidic acid into diacylglycerol. Last, the enzyme diacylglycerol O-acyltransferase synthesizes triacylglycerol from diacylglycerol and a fatty acyl-CoA.

Proteins
Glycerol-3-phosphate dehydrogenase [NAD(+)], cytoplasmic (GPD1, Q5EA88); Dihydroxyacetone phosphate acyltransferase (GNPAT, A4IF87); Lipin 1 (LPIN1, E1BPE8); Diacylglycerol O-acyltransferase 1 (DGAT1, Q8MK44); 1-acyl-sn-glycerol-3-phosphate acyltransferase alpha (AGPAT1, Q95JH2)

Metabolites
Coenzyme A; DG(10:0/19:0/0:0); Decanoyl-CoA; Dihydroxyacetone phosphate; Glycerol 3-phosphate; Hydrogen Ion; Isoheneicosanoyl-CoA; LPA(10:0/0:0); NAD; NADH; Nonadecanoyl-CoA; PA(10:0/19:0); Phosphate; TG(10:0/19:0/i-21:0); Water

Steps
1. NADH + Dihydroxyacetone phosphate + Hydrogen Ion => NAD + Glycerol 3-phosphate; catalyst: Glycerol-3-phosphate dehydrogenase [NAD(+)], cytoplasmic (GPD1)
2. Decanoyl-CoA + Glycerol 3-phosphate => Coenzyme A + LPA(10:0/0:0); catalyst: Dihydroxyacetone phosphate acyltransferase (GNPAT)
3. Transport: LPA(10:0/0:0) [Mitochondrial Outer Membrane] => LPA(10:0/0:0) [Endoplasmic Reticulum Membrane]
4. Nonadecanoyl-CoA + LPA(10:0/0:0) => Coenzyme A + PA(10:0/19:0); catalyst: 1-acyl-sn-glycerol-3-phosphate acyltransferase alpha (AGPAT1)
5. Water + PA(10:0/19:0) => Phosphate + DG(10:0/19:0/0:0); catalyst: Lipin 1 (LPIN1)
6. Isoheneicosanoyl-CoA + DG(10:0/19:0/0:0) => Coenzyme A + TG(10:0/19:0/i-21:0); catalyst: Diacylglycerol O-acyltransferase 1 (DGAT1)

Linked pathways
Glycolysis via Dihydroxyacetone phosphate